One subsystem of AGORA2 Bacillus cereus BAG2X1 1, a genome-scale metabolic model of Bacillus cereus BAG2X1 1, version 2.01: 16 reactions and 27 genes.

- 5-amino-1-(5-phospho-D-ribosyl)imidazole-4-carboxylate + proton → 5-amino-1-(5-phospho-D-ribosyl)imidazole + Carbon dioxide in the cytosol. 5aizc decarboxylase (EC 4.1.1.21), encoded by (ICU_RS22280 and ICU_RS22285) or ICU_RS22280 or ICU_RS22285 or (WP_000873058.1 or WP_001106953.1).
- 5-Hydroxyisourate + Water ⇌ 5-Hydroxy-2-oxo-4-ureido-2,5-dihydro-1H-imidazole-5-carboxylate + proton in the cytosol. 5-Hydroxyisourate amidohydrolase, encoded by ICU_RS07585 or WP_001108369.1.
- Adenosine + Water → Adenine + D-ribose in the cytosol. adenosine hydrolase (EC 3.2.2.8), encoded by ICU_RS13245 or ICU_RS09165.
- 2-deoxyadenosine + hydrogenphosphate ⇌ 2-Deoxy-D-ribose 1-phosphate + Adenine in the cytosol. Purine-Nucleoside Phosphorylase (Deoxyadenosine) (EC 2.4.2.1), encoded by (ICU_RS06590 or ICU_RS16930 or ICU_RS02610) or (WP_000110708.1 or WP_001078444.1).
- Deoxyguanosine + hydrogenphosphate ⇌ 2-Deoxy-D-ribose 1-phosphate + Guanine in the cytosol. Purine-Nucleoside Phosphorylase (Deoxyguanosine) (EC 2.4.2.1, 2.4.2.4), encoded by (ICU_RS16930 or ICU_RS06590 or ICU_RS02610) or (WP_000110708.1 or WP_001078444.1).
- Deoxyinosine + hydrogenphosphate ⇌ 2-Deoxy-D-ribose 1-phosphate + Hypoxanthine in the cytosol. Purine-Nucleoside Phosphorylase (Deoxyinosine) (EC 2.4.2.1, 2.4.2.4), encoded by (ICU_RS16930 or ICU_RS06590 or ICU_RS02610) or (WP_000110708.1 or WP_001078444.1).
- Inosine + hydrogenphosphate ⇌ Hypoxanthine + alpha-D-Ribose 1-phosphate in the cytosol. Purine-Nucleoside Phosphorylase (Inosine) (EC 2.4.2.1, 2.4.2.15), encoded by (ICU_RS16930 or ICU_RS06590 or ICU_RS02610) or (WP_000110708.1 or WP_001078444.1) or WP_001092205.1.
- Nebularine + hydrogenphosphate ⇌ Purine + alpha-D-Ribose 1-phosphate in the cytosol. Purine nucleoside:orthophosphate ribosyltransferase, encoded by WP_000110708.1 or WP_001078444.1.
- Guanosine + hydrogenphosphate ⇌ Guanine + alpha-D-Ribose 1-phosphate in the cytosol. Purine-Nucleoside Phosphorylase (Guanosine) (EC 2.4.2.1, 2.4.2.15), encoded by (ICU_RS06590 or ICU_RS16930 or ICU_RS02610) or (WP_001078444.1 or WP_000110708.1) or WP_001092205.1.
- hydrogenphosphate + Urate-3-ribonucleoside ⇌ alpha-D-Ribose 1-phosphate + Urate in the cytosol. Urate-3-ribonucleoside:orthophosphate D-ribosyltransferase, encoded by WP_001243076.1 or ICU_RS15295 or WP_002095753.1 or ICU_RS06595.
- allantoate + Water ⇌ (-)-Ureidoglycolate + Urea in the cytosol. Allantoate amidinohydrolase (EC 3.5.3.4), encoded by WP_000399822.1.
- Water + Ureidoglycine ⇌ Ammonium + (-)-Ureidoglycolate in the cytosol. Ureidoglycine aminohydrolase (EC 3.5.3.26), encoded by WP_000724921.1 or WP_001244189.1.
- Water + IMP → Inosine + hydrogenphosphate in the cytosol. 5-Nucleotidase (IMP) (EC 3.1.3.5, 3.1.3.99), encoded by ICU_RS06520.
- 5-Ureido-4-imidazole carboxylate + Water + 2 proton ⇌ 4-Amino-5-imidazolecarboxylic acid + Carbon dioxide + Ammonium in the cytosol. 5-Ureido-4-imidazole carboxylate hydrolase, encoded by WP_000724921.1 or WP_001244189.1.
- 5-Phospho-alpha-D-ribose 1-diphosphate + Xanthine → Diphosphate + Xanthosine 5-phosphate in the cytosol. xanthine phosphoribosyltransferase (EC 2.4.2.22, 2.4.2.8), encoded by (ICU_RS03090 or ICU_RS25915) or (WP_000866478.1 or ICU_RS16420).
- Water + O2 + Xanthine → Hydrogen peroxide + Urate in the cytosol. Xanthine:Oxygen Oxidoreductase (EC 1.17.3.2), encoded by WP_000944855.1.

Subsystem: Purine catabolism